A KEGG organism pathway
Organism: Buchnera aphidicola JF98 (Acyrthosiphon pisum) (Prokaryotes > Bacteria > Enterobacteria > Buchnera)
Genes are placed on KEGG's reference pathway by orthology. The organism may not use every step.

Reactions:
  Tetrahydrofolate <=> 5,10-Methylenetetrahydrofolate. 5,10-Methylenetetrahydrofolate + Glycine + H2O <=> Tetrahydrofolate + L-Serine (R00945, EC 2.1.2.1). Catalysed by glycine hydroxymethyltransferase: glyA (CWU_01885).
  5,10-Methylenetetrahydrofolate <=> Dihydrofolate. dUMP + 5,10-Methylenetetrahydrofolate <=> Dihydrofolate + dTMP (R02101, EC 2.1.1.45). Catalysed by thymidylate synthase: thyA (CWU_02860).
  Dihydrofolate <=> Tetrahydrofolate. Tetrahydrofolate + NAD+ <=> Dihydrofolate + NADH + H+ (R00936, EC 1.5.1.3). Catalysed by dihydrofolate reductase: CWU_00915.
  Dihydrofolate <=> Tetrahydrofolate. Tetrahydrofolate + NADP+ <=> Dihydrofolate + NADPH + H+ (R00939, EC 1.5.1.3). Catalysed by dihydrofolate reductase: CWU_00915.
  5,10-Methylenetetrahydrofolate => 5-Methyltetrahydrofolate. 5-Methyltetrahydrofolate + NAD+ <=> 5,10-Methylenetetrahydrofolate + NADH + H+ (R07168, EC 1.5.1.54). Catalysed by methylenetetrahydrofolate reductase (NADH): metF (CWU_00255).
  10-Formyltetrahydrofolate => Tetrahydrofolate. L-Methionyl-tRNA + 10-Formyltetrahydrofolate <=> Tetrahydrofolate + N-Formylmethionyl-tRNA (R03940, EC 2.1.2.9). Catalysed by methionyl-tRNA formyltransferase: CWU_03255.
  10-Formyltetrahydrofolate <=> Tetrahydrofolate. 10-Formyltetrahydrofolate + 1-(5'-Phosphoribosyl)-5-amino-4-imidazolecarboxamide <=> Tetrahydrofolate + 1-(5'-Phosphoribosyl)-5-formamido-4-imidazolecarboxamide (R04560, EC 2.1.2.3). Catalysed by phosphoribosylaminoimidazolecarboxamide formyltransferase / IMP cyclohydrolase: purH (CWU_00170).
  Folate => Tetrahydrofolate. Tetrahydrofolate + 2 NAD+ <=> Folate + 2 NADH + 2 H+ (R00937, EC 1.5.1.3). Catalysed by dihydrofolate reductase: CWU_00915.
  Folate => Tetrahydrofolate. Tetrahydrofolate + 2 NADP+ <=> Folate + 2 NADPH + 2 H+ (R00940, EC 1.5.1.3). Catalysed by dihydrofolate reductase: CWU_00915.
  Folate <=> Dihydrofolate. Dihydrofolate + NAD+ <=> Folate + NADH + H+ (R02235, EC 1.5.1.3). Catalysed by dihydrofolate reductase: CWU_00915.
  Folate <=> Dihydrofolate. Dihydrofolate + NADP+ <=> Folate + NADPH + H+ (R02236, EC 1.5.1.3). Catalysed by dihydrofolate reductase: CWU_00915.

This pathway is One carbon pool by folate - Buchnera aphidicola JF98 (Acyrthosiphon pisum).
KEGG pathway baw00670
Class: Metabolism > Metabolism of cofactors and vitamins
